Pentose phosphate pathway in Propionibacterium acidipropionici ATCC 4875
Subsystem of AGORA 1.03 Propionibacterium acidipropionici ATCC 4875, a genome-scale metabolic model of Propionibacterium acidipropionici ATCC 4875. It holds 24 reactions and 34 genes.

reaction | equation | compartment | EC | gene rule | PMID
arabinose isomerase | D-Arabinose <=> D-ribulose | cytosol | - | - | -
D-Ribulokinase | ATP + D-ribulose => ADP + proton + D-ribulose 5-phosphate(2-) | cytosol | - | g.25121.CDS.1681 or g.25121.CDS.2556 or g.25121.CDS.2417 or g.25121.CDS.1732 | -
Ribulose 5-Phosphate 3-Epimerase | D-ribulose 5-phosphate(2-) <=> D-xylulose 5-phosphate(2-) | cytosol | 5.1.3.1 | g.25121.CDS.1721 or g.25121.CDS.957 | -
Transketolase | alpha-D-Ribose 5-phosphate + D-xylulose 5-phosphate(2-) <=> Glyceraldehyde 3-phosphate + Sedoheptulose 7-phosphate | cytosol | 2.2.1.1 | 1171373.8.peg.1146 or 1171373.8.peg.436 | -
2-Deoxy-D-ribose-5-phosphate acetaldehyde-lyase | 2-deoxy-D-ribose 5-phosphate(2-) <=> acetaldehyde + Glyceraldehyde 3-phosphate | cytosol | - | g.25121.CDS.199 or g.25121.CDS.2621 | -
2-dehydro-3-deoxy-D-gluconate-6-phosphate | 2-Dehydro-3-deoxy-D-gluconate 6-phosphate <=> Glyceraldehyde 3-phosphate + pyruvate | cytosol | - | 1171373.8.peg.647 | -
Transaldolase | Glyceraldehyde 3-phosphate + Sedoheptulose 7-phosphate <=> D-Erythrose 4-phosphate + D-Fructose 6-phosphate | cytosol | 2.2.1.2 | 1171373.8.peg.3344 or 1171373.8.peg.939 | -
Sedoheptulose 1,7-bisphosphate D-glyceraldehyde-3-phosphate-lyase | Sedoheptulose 1,7-bisphosphate <=> Dihydroxyacetone phosphate + D-Erythrose 4-phosphate | cytosol | 4.1.2, 4.1.2.13 | (g.25121.CDS.504 or g.25121.CDS.447) or g.25121.CDS.349 | -
Transketolase | D-Erythrose 4-phosphate + D-xylulose 5-phosphate(2-) <=> D-Fructose 6-phosphate + Glyceraldehyde 3-phosphate | cytosol | 2.2.1.1 | 1171373.8.peg.1146 or 1171373.8.peg.436 | -
ATPSedoheptulose 7-phosphate 1-phosphotransferase | ATP + Sedoheptulose 7-phosphate => ADP + proton + Sedoheptulose 1,7-bisphosphate | cytosol | 2.7.1, 2.7.1.11 | g.25121.CDS.99 | -
Ribose-5-Phosphate Isomerase | alpha-D-Ribose 5-phosphate <=> D-ribulose 5-phosphate(2-) | cytosol | 5.3.1.6 | 1171373.8.peg.1140 or 1171373.8.peg.2278 | -
Deoxyribokinase | ATP + 2-deoxy-D-ribose => 2-deoxy-D-ribose 5-phosphate(2-) + ADP + proton | cytosol | 2.7.1.15 | g.25121.CDS.791 or g.25121.CDS.2670 | -
beta-D-Glucose-6-phosphateNADP+ 1-oxoreductase | beta-D-glucose 6-phosphate + Nicotinamide adenine dinucleotide phosphate <=> 6-phospho-D-glucono-1,5-lactone + proton + Nicotinamide adenine dinucleotide phosphate - reduced | cytosol | 1.1.1.363, 1.1.1.49 | 1171373.8.peg.2244 | -
Glucose 6-Phosphate Dehydrogenase | D-Glucose 6-phosphate + Nicotinamide adenine dinucleotide phosphate <=> 6-phospho-D-glucono-1,5-lactone + proton + Nicotinamide adenine dinucleotide phosphate - reduced | cytosol | 1.1.1.363, 1.1.1.49 | 1171373.8.peg.2244 | -
6-Phosphogluconolactonase | 6-phospho-D-glucono-1,5-lactone + Water => 6-Phospho-D-gluconate + proton | cytosol | 3.1.1.31 | 1171373.8.peg.2246 | -
Phosphogluconate Dehydrogenase | 6-Phospho-D-gluconate + Nicotinamide adenine dinucleotide phosphate => carbon dioxide + Nicotinamide adenine dinucleotide phosphate - reduced + D-ribulose 5-phosphate(2-) | cytosol | 1.1.1.351, 1.1.1.44 | 1171373.8.peg.1258 or 1171373.8.peg.2285 | -
phosphogluconate dehydrogenase, NAD-dependent | 6-Phospho-D-gluconate + Nicotinamide adenine dinucleotide => carbon dioxide + Nicotinamide adenine dinucleotide - reduced + D-ribulose 5-phosphate(2-) | cytosol | - | g.25121.CDS.1631 or g.25121.CDS.2218 | -
gluconokinase | ATP + D-gluconate => 6-Phospho-D-gluconate + ADP + proton | cytosol | 2.7.1.12 | g.25121.CDS.1536 or g.25121.CDS.1536 | -
Phosphopentomutase | alpha-D-Ribose 1-phosphate <=> alpha-D-Ribose 5-phosphate | cytosol | 5.4.2, 5.4.2.2, 5.4.2.7 | g.25121.CDS.1100 | -
Phosphoribosylpyrophosphate Synthetase | ATP + alpha-D-Ribose 5-phosphate <=> AMP + proton + 5-Phospho-alpha-D-ribose 1-diphosphate | cytosol | 2.7.6.1 | g.25121.CDS.1514 | -
Ribokinase | ATP + D-ribose => ADP + proton + alpha-D-Ribose 5-phosphate | cytosol | 2.7.1.15 | g.25121.CDS.791 or g.25121.CDS.2670 | -
L-ribulokinase (L-ribulose) | ATP + L-Ribulose => ADP + proton + L-Ribulose 5-phosphate | cytosol | 2.7.1.16 | g.25121.CDS.2556 or g.25121.CDS.1681 or g.25121.CDS.2417 or g.25121.CDS.1732 | -
Xylitol Dehydrogenase (D-Xyulose-Forming) | Nicotinamide adenine dinucleotide + xylitol <=> proton + Nicotinamide adenine dinucleotide - reduced + D-xylulose | cytosol | - | g.25121.CDS.792 | -
Xylulokinase | ATP + D-xylulose => ADP + proton + D-xylulose 5-phosphate(2-) | cytosol | 2.7.1.17 | g.25121.CDS.451 or g.25121.CDS.3067 or g.25121.CDS.859 | -